A KEGG organism pathway
Organism: Escherichia coli O157:H7 EC4115 (EHEC) (Prokaryotes > Bacteria > Enterobacteria > Escherichia)
Projected from a reference pathway through KEGG orthologs, so not all of it need apply to this organism.

Reactions:
L-Glutamate => L-Glutamyl 5-phosphate. ATP + L-Glutamate <=> ADP + L-Glutamyl 5-phosphate (R00239, EC 2.7.2.11). Catalysed by glutamate 5-kinase: proB (ECH74115_0287).
L-Glutamyl 5-phosphate => L-Glutamate 5-semialdehyde. L-Glutamate 5-semialdehyde + Orthophosphate + NADP+ <=> L-Glutamyl 5-phosphate + NADPH + H+ (R03313, EC 1.2.1.41). Catalysed by glutamate-5-semialdehyde dehydrogenase: proA (ECH74115_0288).

This pathway is Carbapenem biosynthesis - Escherichia coli O157:H7 EC4115 (EHEC).
KEGG pathway ecf00332
Class: Metabolism > Biosynthesis of other secondary metabolites

Carbapenems are broad-spectrum beta-lactam antibiotics, which are often considered as the antibiotics of last resort. A naturally occurring carbapenem, thienamycin, was first discovered in Streptomyces cattleya. This diagram shows how a simple carbapenem, carbapenem-3-carboxylate, is synthesized from malonyl-CoA and pyrroline-5-carboxylate. For structurally complex carbapenems, such as thienamycin, olivanic acid, epi-thienamycin and carbapenems of the OA-6129 group, uncertainty remains about the mechanism and timing for the inversion of the C-5 carbapenam bridgehead, the desaturation of the C-2/C-3 bond and the attachment of the C-2 and C-6 side chains.
